One subsystem of AGORA2 Escherichia coli p0305293 10, a genome-scale metabolic model of Escherichia coli p0305293 10, version 2.01: 9 reactions and 8 genes.

1. (S)-3-Hydroxybutanoyl-coa[c] 3-epimerase, EC 5.1.2.3
   (S)-3-hydroxybutanoyl-CoA(4-) <-> (R)-3-hydroxybutanoyl-CoA(4-)  (cytosol)
   Genes: ECP030529310_RS03145 or ECP030529310_RS10475
   MetaNetX MNXR6494

2. Acetyl-CoA:acetoacetyl-CoA transferase, reversible, EC 2.8.3.8
   Acetoacetyl-CoA + Acetate <-> Acetoacetate + Acetyl-CoA  (cytosol)
   Genes: ECP030529310_RS13590 and ECP030529310_RS13590
   MetaNetX MNXR340

3. (R)-3-Hydroxybutanoate:NAD+ oxidoreductase, EC 1.1.1.30
   (R)-3-hydroxybutyrate + Nicotinamide adenine dinucleotide <-> Acetoacetate + proton + Nicotinamide adenine dinucleotide - reduced  (cytosol)
   Genes: ECP030529310_RS08735
   MetaNetX MNXR943

4. Acetyl-CoA:butyrate-CoA transferase, reversible, EC 2.8.3.8
   Acetate + Butanoyl-CoA <-> Acetyl-CoA + Butyrate  (cytosol)
   Genes: ECP030529310_RS13590 and ECP030529310_RS13590
   MetaNetX MNXR980

5. glutaryl-CoA dehydrogenase, EC 1.3.8.6
   Flavin adenine dinucleotide oxidized + glutaryl-CoA(5-) + proton -> crotonoyl-CoA(4-) + Carbon dioxide + Flavin adenine dinucleotide reduced  (cytosol)
   MetaNetX MNXR83034

6. acyl-CoA dehydrogenase (butanoyl-CoA), EC 1.3.8.1
   crotonoyl-CoA(4-) + proton + Nicotinamide adenine dinucleotide - reduced <-> Butanoyl-CoA + Nicotinamide adenine dinucleotide  (cytosol)
   Genes: ECP030529310_RS20850
   MetaNetX MNXR410

7. malate decarboxylating oxidoreductase (decarboxylating), EC 1.1.1.83
   D-Malate + Nicotinamide adenine dinucleotide -> Carbon dioxide + Nicotinamide adenine dinucleotide - reduced + Pyruvate  (cytosol)
   Genes: ECP030529310_RS12905 and ECP030529310_RS12905
   MetaNetX MNXR3382

8. succinate-semialdehyde dehydrogenase (NAD), reversible, EC 1.2.1.16, 1.2.1.24
   Water + Nicotinamide adenine dinucleotide + Succinic semialdehyde <-> 2 proton + Nicotinamide adenine dinucleotide - reduced + Succinate  (cytosol)
   Genes: ECP030529310_RS14505
   MetaNetX MNXR4909

9. succinate-semialdehyde dehydrogenase (NADP), reversible, EC 1.2.1.16
   Water + Nicotinamide adenine dinucleotide phosphate + Succinic semialdehyde <-> 2 proton + Nicotinamide adenine dinucleotide phosphate - reduced + Succinate  (cytosol)
   Genes: ECP030529310_RS09190
   MetaNetX MNXR4910

Subsystem: Butanoate metabolism